Valine, leucine, and isoleucine metabolism in an organism or community that the file does not name
Subsystem of NT5045 (franciscozorrilla/melanie_screen_GEMs), a genome-scale metabolic model of an organism or community that the file does not name. It holds 15 reactions and 11 genes.
The model file names no subsystems; reactions are grouped by the subsystem or pathway that their identifiers have in BiGG, VMH, KEGG or MetaCyc, so a group may be only a fragment of its pathway.

1. Acetolactate synthase (ACLS), EC 2.2.1.6
   H+ + 2 Pyruvate => (S)-2-Acetolactate + CO2  (cytosol)
   Genes: NZ_NNSR01000038_1_50 or NZ_NNSR01000038_1_51 or NZ_NNSR01000073_1_31 or (NZ_NNSR01000038_1_50 and NZ_NNSR01000038_1_51) or (NZ_NNSR01000038_1_51 and NZ_NNSR01000073_1_31)

2. Ketol-acid reductoisomerase (2,3-dihydroxy-3-methylbutanoate) (KARA1), EC 1.1.1.86
   (R)-2,3-Dihydroxy-3-methylbutanoate + NADP+ <=> (S)-2-Acetolactate + H+ + NADPH  (cytosol)
   Genes: NZ_NNSR01000038_1_52

3. Dihydroxy-acid dehydratase (2,3-dihydroxy-3-methylbutanoate) (DHAD1), EC 4.2.1.9
   (R)-2,3-Dihydroxy-3-methylbutanoate => 3-Methyl-2-oxobutanoate + H2O  (cytosol)
   Genes: NZ_NNSR01000073_1_212

4. 2-isopropylmalate synthase (IPPS), EC 2.3.3.13
   3-Methyl-2-oxobutanoate + Acetyl-CoA + H2O => 3-Carboxy-3-hydroxy-4-methylpentanoate + CoA + H+  (cytosol)
   Genes: NZ_NNSR01000052_1_1

5. 2-isopropylmalate hydratase (IPPMIb), EC 4.2.1.33
   2-Isopropylmaleate + H2O <=> 3-Carboxy-3-hydroxy-4-methylpentanoate  (cytosol)
   Genes: NZ_NNSR01000023_1_2 and NZ_NNSR01000023_1_3

6. Valine transaminase (VALTA), EC 2.6.1.6
   2-Oxoglutarate + L-Valine <=> 3-Methyl-2-oxobutanoate + L-Glutamate  (cytosol)
   Genes: NZ_NNSR01000063_1_103

7. Isoleucine transaminase (ILETA), EC 2.6.1.42
   2-Oxoglutarate + L-Isoleucine <=> (S)-3-Methyl-2-oxopentanoate + L-Glutamate  (cytosol)
   Genes: NZ_NNSR01000063_1_103

8. Leucine transaminase (LEUTA), EC 2.6.1.67
   2-Oxoglutarate + L-Leucine <=> 4-Methyl-2-oxopentanoate + L-Glutamate  (cytosol)
   Genes: NZ_NNSR01000063_1_103

9. 3-isopropylmalate dehydrogenase (IPMD), EC 1.1.1.85
   3-Carboxy-2-hydroxy-4-methylpentanoate + NAD+ => 3-Carboxy-4-methyl-2-oxopentanoate + H+ + NADH  (cytosol)
   Genes: NZ_NNSR01000046_1_63

10. 2-Oxo-4-methyl-3-carboxypentanoate decarboxylation (OMCDC), EC 1.1.1.85
   3-Carboxy-4-methyl-2-oxopentanoate + H+ => 4-Methyl-2-oxopentanoate + CO2  (cytosol)
   Genes: none (spontaneous)

11. 3-isopropylmalate dehydratase (IPPMIa), EC 4.2.1.33
   3-Carboxy-2-hydroxy-4-methylpentanoate <=> 2-Isopropylmaleate + H2O  (cytosol)
   Genes: NZ_NNSR01000023_1_2 and NZ_NNSR01000023_1_3

12. L-threonine deaminase (THRD_L), EC 4.3.1.19
   L-Threonine => 2-Oxobutanoate + Ammonium  (cytosol)
   Genes: NZ_NNSR01000028_1_32

13. 2-aceto-2-hydroxybutanoate synthase (ACHBS), EC 2.2.1.6
   2-Oxobutanoate + H+ + Pyruvate => (S)-2-Aceto-2-hydroxybutanoate + CO2  (cytosol)
   Genes: NZ_NNSR01000038_1_50 or NZ_NNSR01000038_1_51 or (NZ_NNSR01000038_1_50 and NZ_NNSR01000038_1_51) or (NZ_NNSR01000038_1_51 and NZ_NNSR01000073_1_31)

14. Ketol-acid reductoisomerase (2-Acetolactate) (KARA2), EC 1.1.1.86
   (S)-2-Aceto-2-hydroxybutanoate + H+ + NADPH <=> (R)-2,3-Dihydroxy-3-methylpentanoate + NADP+  (cytosol)
   Genes: NZ_NNSR01000038_1_52

15. Dihydroxy-acid dehydratase (2,3-dihydroxy-3-methylpentanoate) (DHAD2), EC 4.2.1.9
   (R)-2,3-Dihydroxy-3-methylpentanoate => (S)-3-Methyl-2-oxopentanoate + H2O  (cytosol)
   Genes: NZ_NNSR01000073_1_212

Genes: NZ_NNSR01000038_1_50, NZ_NNSR01000038_1_51, NZ_NNSR01000073_1_31, NZ_NNSR01000073_1_212, NZ_NNSR01000063_1_103, NZ_NNSR01000046_1_63, NZ_NNSR01000023_1_2, NZ_NNSR01000023_1_3, NZ_NNSR01000052_1_1, NZ_NNSR01000038_1_52, NZ_NNSR01000028_1_32